One subsystem of Lactobacillus brevis strain SRCM101174 (Tjmoutinho/Lactobacillus), a genome-scale metabolic model of Levilactobacillus brevis: 18 reactions and 4 genes.
The model file names no subsystems; reactions are grouped by the subsystem or pathway that their identifiers have in BiGG, VMH, KEGG or MetaCyc, so a group may be only a fragment of its pathway.

1. Dodecanoyl-[acyl-carrier protein]:malonyl-CoA C-acyltransferase(decarboxylating, oxoacyl- and enoyl-reducing), EC 1.3.1.9, 2.3.1.86
   NADH + 2 H+ + (2E)-Dodecenoyl-[acp] -> NAD + Dodecanoyl-ACP  (cytosol)
   Genes: 1580__SBML_DOT~SBML_DOT__peg_._1136

2. dodecanoyl-[acyl-carrier-protein]:malonyl-[acyl-carrier-protein] C-acyltransferase (decarboxylating), EC 2.3.1.179, 2.3.1.180, 2.3.1.41
   Dodecanoyl-ACP + Malonyl-acyl-carrierprotein- -> CO2 + 3-oxotetradecanoyl-acp + ACP  (cytosol)
   Genes: 1580__SBML_DOT~SBML_DOT__peg_._1126 and 1580__SBML_DOT~SBML_DOT__peg_._1130

3. [Acyl-carrier-protein] acetyltransferase
   CoA + H+ + hexadecanoyl-acp <-> Palmitoyl-CoA + ACP  (cytosol)
   Genes: 1580__SBML_DOT~SBML_DOT__peg_._1128

4. Malonyl-CoA:[acyl-carrier-protein] S-malonyltransferase, EC 2.3.1.39, 2.3.1.85, 2.3.1.86
   H+ + Malonyl-CoA + ACP <-> CoA + Malonyl-acyl-carrierprotein-  (cytosol)
   Genes: 1580__SBML_DOT~SBML_DOT__peg_._1128

5. butyryl-[acyl-carrier protein]:malonyl-[acyl-carrier-protein] C-acyltransferase (decarboxylating), EC 2.3.1.179, 2.3.1.180, 2.3.1.41
   Butyryl-ACP + Malonyl-acyl-carrierprotein- -> CO2 + 3-Oxohexanoyl-[acp] + ACP  (cytosol)
   Genes: 1580__SBML_DOT~SBML_DOT__peg_._1126 and 1580__SBML_DOT~SBML_DOT__peg_._1130

6. acetyl-CoA:[acyl-carrier-protein] S-acetyltransferase, EC 2.3.1.179, 2.3.1.180, 2.3.1.38
   Acetyl-CoA + ACP <-> CoA + Acetyl-ACP  (cytosol)
   Genes: 1580__SBML_DOT~SBML_DOT__peg_._1126 and 1580__SBML_DOT~SBML_DOT__peg_._1130

7. Acyl-[acyl-carrier-protein]:malonyl-[acyl-carrier-protein] C-acyltransferase (decarboxylating), EC 2.3.1.179, 2.3.1.180, 2.3.1.41
   Malonyl-acyl-carrierprotein- + Acetyl-ACP -> CO2 + Acetoacetyl-ACP + ACP  (cytosol)
   Genes: 1580__SBML_DOT~SBML_DOT__peg_._1126 and 1580__SBML_DOT~SBML_DOT__peg_._1130

8. hexanoyl-[acyl-carrier protein]:malonyl-[acyl-carrier-protein] C-acyltransferase (decarboxylating), EC 2.3.1.179, 2.3.1.180, 2.3.1.41
   H+ + Hexanoyl-ACP + Malonyl-acyl-carrierprotein- -> CO2 + 3-oxooctanoyl-acp + ACP  (cytosol)
   Genes: 1580__SBML_DOT~SBML_DOT__peg_._1126 and 1580__SBML_DOT~SBML_DOT__peg_._1130

9. Decanoyl-[acyl-carrier protein]:malonyl-[acyl-carrier-protein] C-acyltransferase (decarboxylating), EC 2.3.1.179, 2.3.1.180, 2.3.1.41
   Decanoyl-ACP + Malonyl-acyl-carrierprotein- -> CO2 + 3-oxododecanoyl-acp + ACP  (cytosol)
   Genes: 1580__SBML_DOT~SBML_DOT__peg_._1126 and 1580__SBML_DOT~SBML_DOT__peg_._1130

10. Tetradecanoyl-[acyl-carrier protein]:malonyl-[acyl-carrier-protein] C-acyltransferase (decarboxylating), EC 2.3.1.179, 2.3.1.180, 2.3.1.41
   Myristoyl-ACP + Malonyl-acyl-carrierprotein- -> CO2 + 3-oxohexadecanoyl-acp + ACP  (cytosol)
   Genes: 1580__SBML_DOT~SBML_DOT__peg_._1126 and 1580__SBML_DOT~SBML_DOT__peg_._1130

11. Octanoyl-[acyl-carrier protein]:malonyl-[acyl-carrier-protein] C-acyltransferase (decarboxylating), EC 2.3.1.179, 2.3.1.180, 2.3.1.41
   Octanoyl-ACP + Malonyl-acyl-carrierprotein- -> CO2 + 3-oxodecanoyl-acp + ACP  (cytosol)
   Genes: 1580__SBML_DOT~SBML_DOT__peg_._1126 and 1580__SBML_DOT~SBML_DOT__peg_._1130

12. Decanoyl-[acyl-carrier protein]:malonyl-CoA C-acyltransferase(decarboxylating, oxoacyl- and enoyl-reducing), EC 1.3.1.9, 2.3.1.86
   NADH + 2 H+ + (2E)-Decenoyl-[acp] -> NAD + Decanoyl-ACP  (cytosol)
   Genes: 1580__SBML_DOT~SBML_DOT__peg_._1136

13. Butyryl-[acyl-carrier protein]:malonyl-CoA C-acyltransferase(decarboxylating, oxoacyl- and enoyl-reducing), EC 1.3.1.9, 2.3.1.86
   NADH + 2 H+ + But-2-enoyl-[acyl-carrier protein] -> NAD + Butyryl-ACP  (cytosol)
   Genes: 1580__SBML_DOT~SBML_DOT__peg_._1136

14. rxn07579, EC 1.3.1.-, 1.3.1.9
   NADH + H+ + (2E)-Octadecenoyl-[acp] <-> NAD + Stearoyl-[acyl-carrier protein]  (cytosol)
   Genes: 1580__SBML_DOT~SBML_DOT__peg_._1136

15. Octanoyl-[acyl-carrier protein]:malonyl-CoA C-acyltransferase(decarboxylating, oxoacyl- and enoyl-reducing), EC 1.3.1.9, 2.3.1.86
   NADH + H+ + (2E)-Octenoyl-[acp] -> NAD + Octanoyl-ACP  (cytosol)
   Genes: 1580__SBML_DOT~SBML_DOT__peg_._1136

16. Hexadecanoyl-[acyl-carrier protein]:malonyl-CoA C-acyltransferase(decarboxylating, oxoacyl- and enoyl-reducing), EC 1.3.1.9, 2.3.1.86
   NADH + H+ + (2E)-Hexadecenoyl-[acp] -> NAD + hexadecanoyl-acp  (cytosol)
   Genes: 1580__SBML_DOT~SBML_DOT__peg_._1136

17. Tetradecanoyl-[acyl-carrier protein]:malonyl-CoA C-acyltransferase(decarboxylating, oxoacyl- and enoyl-reducing), EC 1.3.1.9, 2.3.1.86
   NADH + 2 H+ + (2E)-Tetradecenoyl-[acp] -> NAD + Myristoyl-ACP  (cytosol)
   Genes: 1580__SBML_DOT~SBML_DOT__peg_._1136

18. Hexanoyl-[acyl-carrier protein]:malonyl-CoA C-acyltransferase(decarboxylating, oxoacyl- and enoyl-reducing), EC 1.3.1.9, 2.3.1.86
   NADH + H+ + (2E)-Hexenoyl-[acp] -> NAD + Hexanoyl-ACP  (cytosol)
   Genes: 1580__SBML_DOT~SBML_DOT__peg_._1136

Genes: 1580__SBML_DOT~SBML_DOT__peg_._1126, 1580__SBML_DOT~SBML_DOT__peg_._1130, 1580__SBML_DOT~SBML_DOT__peg_._1136, 1580__SBML_DOT~SBML_DOT__peg_._1128

Subsystem: Fatty acid biosynthesis